# Methane metabolism - Acetobacter pasteurianus IFO 3283-12
KEGG pathway apg00680
Organism: Acetobacter pasteurianus IFO 3283-12 (Prokaryotes > Bacteria > Alphaproteobacteria > Acetobacter)
Projected from a reference pathway through KEGG orthologs, so not all of it need apply to this organism.
Only part of this genome's gene assignments is listed here.
Class: Metabolism > Energy metabolism

Methane is metabolized principally by methanotrophs and methanogens in the global carbon cycle. Methanotrophs consume methane as the only source of carbon, while methanogens produce methane as a metabolic byproduct. Methylotrophs, which are microorganisms that can obtain energy for growth by oxidizing one-carbon compounds, such as methanol and methane, are situated between methanotrophs and methanogens. Methanogens can obtain energy for growth by converting a limited number of substrates to methane under anaerobic conditions. Three types of methanogenic pathways are known: CO2 to methane, methanol to methane, and acetate to methane. Methanogens use 2-mercaptoethanesulfonate (CoM; coenzyme M) as the terminal methyl carrier in methanogenesis and have four enzymes for CoM biosynthesis. Coenzyme B-Coenzyme M heterodisulfide reductase (Hdr), requiring for the final reaction steps of methanogenic pathway, is divided into two types: cytoplasmic HdrABC in most methanogens and membrane-bound HdrED in Methanosarcina species. In methanotrophs and methyltrophs methane is oxidized to form formaldehyde, which is at the diverging point for further oxidation to CO2 for energy source and assimilation for biosynthesis. There are three pathways that convert formaldehyde to C2 or C3 compounds: serine pathway, ribulose monophosphate pathway, and xylulose monophosphate pathway. The first two pathways are found in prokaryotes and the third is found in yeast. As a special case of methylotrophs, various amines can be used as carbon sources in trimethylamine metabolism.

Serine biosynthesis, glycerate-3P => serine (module M00020, complete in this genome)
Step 1: 3-Phospho-D-glycerate => 3-Phosphonooxypyruvate. 3-Phospho-D-glycerate + NAD+ <=> 3-Phosphonooxypyruvate + NADH + H+ (R01513, EC 1.1.1.95). Catalysed by D-3-phosphoglycerate dehydrogenase / 2-oxoglutarate reductase: APA12_11910.
Step 2: 3-Phosphonooxypyruvate => O-Phospho-L-serine. O-Phospho-L-serine + 2-Oxoglutarate <=> 3-Phosphonooxypyruvate + L-Glutamate (R04173, EC 2.6.1.52). Catalysed by phosphoserine aminotransferase: APA12_00230.
Step 3: O-Phospho-L-serine => L-Serine. O-Phospho-L-serine + H2O <=> L-Serine + Orthophosphate (R00582, EC 3.1.3.3). Catalysed by phosphoserine phosphatase: APA12_19290.

Further reactions
  Glycine => L-Serine. 5,10-Methylenetetrahydrofolate + Glycine + H2O <=> Tetrahydrofolate + L-Serine (R00945, EC 2.1.2.1). Catalysed by glycine hydroxymethyltransferase: APA12_19360.
  D-Glycerate => 2-Phospho-D-glycerate. D-Glycerate + ATP <=> 2-Phospho-D-glycerate + ADP (R08572, EC 2.7.1.165). Catalysed by glycerate 2-kinase: APA12_00840, APA12_05700.
  2-Phospho-D-glycerate <=> Phosphoenolpyruvate. 2-Phospho-D-glycerate <=> Phosphoenolpyruvate + H2O (R00658, EC 4.2.1.11). Catalysed by enolase 1/2/3: APA12_10980.
  Phosphoenolpyruvate => Oxaloacetate. Orthophosphate + Oxaloacetate <=> H2O + Phosphoenolpyruvate + CO2 (R00345, EC 4.1.1.31). Catalysed by phosphoenolpyruvate carboxylase: APA12_16650.
  Acetate <=> Acetyl phosphate. ATP + Acetate <=> ADP + Acetyl phosphate (R00315, EC 2.7.2.1). Catalysed by acetate kinase: APA12_14700.
  Acetyl phosphate <=> Acetyl-CoA. Acetyl-CoA + Orthophosphate <=> CoA + Acetyl phosphate (R00230, EC 2.3.1.8). Catalysed by phosphate acetyltransferase: APA12_14710.
  Acetate <=> Acetyl-CoA. ATP + Acetate + CoA <=> AMP + Diphosphate + Acetyl-CoA (R00235, EC 6.2.1.1). Catalysed by acetyl-CoA synthetase: APA12_03620, APA12_07080.
  Glycerone phosphate <=> D-Fructose 1,6-bisphosphate. D-Fructose 1,6-bisphosphate <=> Glycerone phosphate + D-Glyceraldehyde 3-phosphate (R01068, EC 4.1.2.13). Catalysed by fructose-bisphosphate aldolase, class I: APA12_02600.
  D-Fructose 1,6-bisphosphate => D-Fructose 6-phosphate. D-Fructose 1,6-bisphosphate + H2O <=> D-Fructose 6-phosphate + Orthophosphate (R00762, EC 3.1.3.11). Catalysed by fructose-1,6-bisphosphatase II / sedoheptulose-1,7-bisphosphatase: APA12_21350.
  L-Serine => 5,10-Methylenetetrahydromethanopterin. L-Serine + 5,6,7,8-Tetrahydromethanopterin <=> 5,10-Methylenetetrahydromethanopterin + Glycine + H2O (R09099, EC 2.1.2.1). Catalysed by glycine hydroxymethyltransferase: APA12_19360.
  2-Phospho-D-glycerate <=> 3-Phospho-D-glycerate (R01518, EC 5.4.2.12). Catalysed by 2,3-bisphosphoglycerate-independent phosphoglycerate mutase: APA12_09840.
  Formate => CO2. Formate + NAD+ <=> H+ + CO2 + NADH (R00519, EC 1.17.1.9). Catalysed by formate dehydrogenase major subunit: APA12_14860; formate dehydrogenase iron-sulfur subunit: APA12_14850.
  Methylamine => Formaldehyde. Methylamine + H2O + 2 Amicyanin <=> Formaldehyde + Ammonia + 2 Reduced amicyanin + 2 H+ (R00606, EC 1.4.9.1). Catalysed by methylamine dehydrogenase light chain: APA12_04570; methylamine dehydrogenase heavy chain: APA12_04540.
  S-(Hydroxymethyl)glutathione => S-Formylglutathione. S-(Hydroxymethyl)glutathione + NAD+ <=> S-Formylglutathione + NADH + H+ (R06983, EC 1.1.1.284). Catalysed by S-(hydroxymethyl)glutathione dehydrogenase / alcohol dehydrogenase: APA12_12700.
  S-Formylglutathione => Formate. S-Formylglutathione + H2O <=> Formate + Glutathione (R00527, EC 3.1.2.12). Catalysed by S-formylglutathione hydrolase: APA12_10150.

Modules complete in this genome
  Serine biosynthesis, glycerate-3P => serine (M00020)
